SRR9220573.asm1 (Gibbons-Lab/2021_microbiome_course_data): Xenobiotic tolerance
Organism: an organism or community that the file does not name
11 reactions and 6 genes.
The model file names no subsystems; reactions are grouped by the subsystem or pathway that their identifiers have in BiGG, VMH, KEGG or MetaCyc, so a group may be only a fragment of its pathway.

- H+ + 2 NADPH + 2 4 6 Trinitrotoluene → 4 Hydroxylamino 2 6 dinitrotoluene + H2O + 2 NADP+ in the cytosol. TNT nitroreductase 4 Hydroxylamino 2 6 dinitrotoluene, encoded by k141_10_47 or k141_17_3 or k141_9_62.
- 4 Hydroxylamino 2 6 dinitrotoluene + 2 4 6 trinitrotoluene Meisenheimer dihydride complex → N N bis 3 5 dinitrotolyl amine + H2O + Nitrite in the cytosol. 2 4 6 dinitrotoluene meisenheimer dihydrideTNT derived hydroxylamines condensation, spontaneous (no gene).
- N N bis 3 5 dinitrotolyl amine [cytosol] + H+ [periplasm] → N N bis 3 5 dinitrotolyl amine [extracellular space] + H+ [cytosol]. N N bis 3 5 dinitrotolyl  amine extrusion pump, encoded by k141_20_244 and k141_20_245.
- H+ + 2 NADH + 2 4 6 Trinitrotoluene → 4 Hydroxylamino 2 6 dinitrotoluene + H2O + 2 NAD+ in the cytosol. TNT nitroreductase 4 Hydroxylamino 2 6 dinitrotoluene, encoded by k141_17_3 or k141_21_116.
- H+ + 2 NADPH + 2 4 6 Trinitrotoluene → 2 Hydroxylamino 4 6 dinitrotoluene + H2O + 2 NADP+ in the cytosol. TNT nitroreductase 2 Hydroxylamino 4 6 dinitrotoluene, encoded by k141_17_3 or k141_9_62.
- 2 Hydroxylamino 4 6 dinitrotoluene + 2 4 6 trinitrotoluene Meisenheimer dihydride complex → N 2 methyl 3 5 dinitrophenyl 4 methyl 3 5 dinitroaniline + H2O + Nitrite in the cytosol. 2 4 6 dinitrotoluene meisenheimer dihydrideTNT derived hydroxylamines condensation, spontaneous (no gene).
- N 2 methyl 3 5 dinitrophenyl 4 methyl 3 5 dinitroaniline [cytosol] + H+ [periplasm] → N 2 methyl 3 5 dinitrophenyl 4 methyl 3 5 dinitroaniline [extracellular space] + H+ [cytosol]. N  2 methyl 3 5 dinitrophenyl  4 methyl 3 5 dinitroaniline extrusion pump, encoded by k141_20_244 and k141_20_245.
- H+ + 2 NADH + 2 4 6 Trinitrotoluene → 2 Hydroxylamino 4 6 dinitrotoluene + H2O + 2 NAD+ in the cytosol. TNT nitroreductase 2 Hydroxylamino 4 6 dinitrotoluene, encoded by k141_17_3.
- H+ + NADPH + 2 2 4 6 Trinitrotoluene → NADP+ + 2 2 4 6 Trinitrotoluene Meisenheimer monohydride complex in the cytosol. TNT nitroreductase Meisenheimer monohydride complex forming, encoded by k141_9_62.
- H+ + NADPH + 2 2 4 6 Trinitrotoluene Meisenheimer monohydride complex → NADP+ + 2 2 4 6 trinitrotoluene Meisenheimer dihydride complex in the cytosol. TNT nitroreductase Meisenheimer dihydride complex forming, encoded by k141_9_62.
- H+ [periplasm] + 2 4 6 Trinitrotoluene [cytosol] → H+ [cytosol] + 2 4 6 Trinitrotoluene [extracellular space]. 2 4 6 trinitrotoluene extrusion pump, encoded by k141_20_244 and k141_20_245.